Purine metabolism - Listeria monocytogenes SLCC2755 (serotype 1/2b)
KEGG pathway lmw00230
Organism: Listeria monocytogenes SLCC2755 (serotype 1/2b) (Prokaryotes > Bacteria > Bacilli > Listeria)
The steps and any description are KEGG's general ones. This genome's genes are matched to them by orthology.
Class: Metabolism > Nucleotide metabolism

De novo purine biosynthesis, PRPP + glutamine => IMP (module M00048, complete in this genome)
1. 5-Phospho-alpha-D-ribose 1-diphosphate + L-Glutamine => 5-Phosphoribosylamine. 5-Phosphoribosylamine + Diphosphate + L-Glutamate <=> L-Glutamine + 5-Phospho-alpha-D-ribose 1-diphosphate + H2O (R01072, EC 2.4.2.14). Catalysed by amidophosphoribosyltransferase: purF (LMOSLCC2755_1826).
2. 5-Phosphoribosylamine => 5'-Phosphoribosylglycinamide. ATP + 5-Phosphoribosylamine + Glycine <=> ADP + Orthophosphate + 5'-Phosphoribosylglycinamide (R04144, EC 6.3.4.13). Catalysed by phosphoribosylamine---glycine ligase: purD (LMOSLCC2755_1822).
3. 5'-Phosphoribosylglycinamide => 5'-Phosphoribosyl-N-formylglycinamide. 10-Formyltetrahydrofolate + 5'-Phosphoribosylglycinamide <=> Tetrahydrofolate + 5'-Phosphoribosyl-N-formylglycinamide (R04325, EC 2.1.2.2). Catalysed by phosphoribosylglycinamide formyltransferase 1: purN (LMOSLCC2755_1824).
4. 5'-Phosphoribosyl-N-formylglycinamide => 2-(Formamido)-N1-(5'-phosphoribosyl)acetamidine. ATP + 5'-Phosphoribosyl-N-formylglycinamide + L-Glutamine + H2O <=> ADP + Orthophosphate + 2-(Formamido)-N1-(5'-phosphoribosyl)acetamidine + L-Glutamate (R04463, EC 6.3.5.3). Catalysed by phosphoribosylformylglycinamidine synthase subunit PurS: purS (LMOSLCC2755_1829); phosphoribosylformylglycinamidine synthase subunit PurQ / glutaminase: purQ (LMOSLCC2755_1828); phosphoribosylformylglycinamidine synthase subunit PurL: purL (LMOSLCC2755_1827).
5. 2-(Formamido)-N1-(5'-phosphoribosyl)acetamidine => Aminoimidazole ribotide. ATP + 2-(Formamido)-N1-(5'-phosphoribosyl)acetamidine <=> ADP + Orthophosphate + Aminoimidazole ribotide (R04208, EC 6.3.3.1). Catalysed by phosphoribosylformylglycinamidine cyclo-ligase: purM (LMOSLCC2755_1825).
6. Aminoimidazole ribotide => 5-Carboxyamino-1-(5-phospho-D-ribosyl)imidazole. ATP + Aminoimidazole ribotide + HCO3- <=> ADP + Orthophosphate + 5-Carboxyamino-1-(5-phospho-D-ribosyl)imidazole (R07404, EC 6.3.4.18). Catalysed by 5-(carboxyamino)imidazole ribonucleotide synthase: purK (LMOSLCC2755_1832).
7. 5-Carboxyamino-1-(5-phospho-D-ribosyl)imidazole <=> 1-(5-Phospho-D-ribosyl)-5-amino-4-imidazolecarboxylate (R07405, EC 5.4.99.18). Catalysed by 5-(carboxyamino)imidazole ribonucleotide mutase: purE (LMOSLCC2755_1833).
8. 1-(5-Phospho-D-ribosyl)-5-amino-4-imidazolecarboxylate <=> 1-(5'-Phosphoribosyl)-5-amino-4-(N-succinocarboxamide)-imidazole. ATP + 1-(5-Phospho-D-ribosyl)-5-amino-4-imidazolecarboxylate + L-Aspartate <=> ADP + Orthophosphate + 1-(5'-Phosphoribosyl)-5-amino-4-(N-succinocarboxamide)-imidazole (R04591, EC 6.3.2.6). Catalysed by phosphoribosylaminoimidazole-succinocarboxamide synthase: purC (LMOSLCC2755_1830).
9. 1-(5'-Phosphoribosyl)-5-amino-4-(N-succinocarboxamide)-imidazole <=> 1-(5'-Phosphoribosyl)-5-amino-4-imidazolecarboxamide. 1-(5'-Phosphoribosyl)-5-amino-4-(N-succinocarboxamide)-imidazole <=> Fumarate + 1-(5'-Phosphoribosyl)-5-amino-4-imidazolecarboxamide (R04559, EC 4.3.2.2). Catalysed by adenylosuccinate lyase: purB (LMOSLCC2755_1831).
10. 1-(5'-Phosphoribosyl)-5-amino-4-imidazolecarboxamide => 1-(5'-Phosphoribosyl)-5-formamido-4-imidazolecarboxamide. 10-Formyltetrahydrofolate + 1-(5'-Phosphoribosyl)-5-amino-4-imidazolecarboxamide <=> Tetrahydrofolate + 1-(5'-Phosphoribosyl)-5-formamido-4-imidazolecarboxamide (R04560, EC 2.1.2.3). Catalysed by phosphoribosylaminoimidazolecarboxamide formyltransferase / IMP cyclohydrolase: purH (LMOSLCC2755_1823).
11. 1-(5'-Phosphoribosyl)-5-formamido-4-imidazolecarboxamide <=> IMP. IMP + H2O <=> 1-(5'-Phosphoribosyl)-5-formamido-4-imidazolecarboxamide (R01127, EC 3.5.4.10). Catalysed by phosphoribosylaminoimidazolecarboxamide formyltransferase / IMP cyclohydrolase: purH.

Guanine ribonucleotide biosynthesis, IMP => GDP,GTP (module M00050, complete in this genome)
1. IMP => Xanthosine 5'-phosphate. IMP + NAD+ + H2O <=> Xanthosine 5'-phosphate + NADH + H+ (R01130, EC 1.1.1.205). Catalysed by IMP dehydrogenase: guaB (LMOSLCC2755_2781), LMOSLCC2755_0144.
2. Xanthosine 5'-phosphate => GMP. ATP + Xanthosine 5'-phosphate + Ammonia <=> AMP + Diphosphate + GMP (R01230, EC 6.3.5.2). Catalysed by GMP synthase (glutamine-hydrolysing): guaA (LMOSLCC2755_1094). Alternatively: ATP + Xanthosine 5'-phosphate + L-Glutamine + H2O <=> AMP + Diphosphate + GMP + L-Glutamate (R01231, EC 6.3.5.2). Catalysed by GMP synthase (glutamine-hydrolysing): guaA.
3. GMP <=> GDP. ATP + GMP <=> ADP + GDP (R00332, EC 2.7.4.8). Catalysed by guanylate kinase: gmk (LMOSLCC2755_1888).
4. GDP <=> GTP. ATP + GDP <=> ADP + GTP (R00330, EC 2.7.4.6). Catalysed by nucleoside-diphosphate kinase: ndk (LMOSLCC2755_1989).

Adenine ribonucleotide biosynthesis, IMP => ADP,ATP (module M00049, complete in this genome)
1. IMP => N6-(1,2-Dicarboxyethyl)-AMP. GTP + IMP + L-Aspartate <=> GDP + Orthophosphate + N6-(1,2-Dicarboxyethyl)-AMP (R01135, EC 6.3.4.4). Catalysed by adenylosuccinate synthase: purA (LMOSLCC2755_0061).
2. N6-(1,2-Dicarboxyethyl)-AMP => AMP. N6-(1,2-Dicarboxyethyl)-AMP <=> Fumarate + AMP (R01083, EC 4.3.2.2). Catalysed by adenylosuccinate lyase: purB.
3. AMP <=> ADP. ATP + AMP <=> 2 ADP (R00127, EC 2.7.4.3). Catalysed by adenylate kinase: adk (LMOSLCC2755_2624).
4. ADP <=> ATP. ATP + NDP <=> ADP + Nucleoside triphosphate (R00331, EC 2.7.4.6). Catalysed by nucleoside-diphosphate kinase: ndk.

Deoxyribonucleotide biosynthesis, ADP/GDP/CDP/UDP => dATP/dGTP/dCTP/dUTP (module M00053, complete in this genome)
1. ADP => dADP. dADP + Thioredoxin disulfide + H2O <=> Thioredoxin + ADP (R02017, EC 1.17.4.1). Catalysed by ribonucleoside-diphosphate reductase alpha chain: nrdA (LMOSLCC2755_2222); ribonucleoside-diphosphate reductase beta chain: nrdB (LMOSLCC2755_2221).
2. dADP <=> dATP. ATP + dADP <=> ADP + dATP (R01137, EC 2.7.4.6). Catalysed by nucleoside-diphosphate kinase: ndk.
3. New starting compound: GDP => dGDP. dGDP + Thioredoxin disulfide + H2O <=> GDP + Thioredoxin (R02019, EC 1.17.4.1). Catalysed by ribonucleoside-diphosphate reductase alpha chain: nrdA; ribonucleoside-diphosphate reductase beta chain: nrdB.
4. dGDP <=> dGTP. ATP + dGDP <=> ADP + dGTP (R01857, EC 2.7.4.6). Catalysed by nucleoside-diphosphate kinase: ndk.
5. New starting compound: CDP => dCDP. dCDP + Thioredoxin disulfide + H2O <=> Thioredoxin + CDP (R02024, EC 1.17.4.1). Catalysed by ribonucleoside-diphosphate reductase alpha chain: nrdA; ribonucleoside-diphosphate reductase beta chain: nrdB.
6. dCDP => dCTP. ATP + dCDP <=> ADP + dCTP (R02326, EC 2.7.4.6). Catalysed by nucleoside-diphosphate kinase: ndk.
7. New starting compound: UDP => dUDP. dUDP + Thioredoxin disulfide + H2O <=> Thioredoxin + UDP (R02018, EC 1.17.4.1). Catalysed by ribonucleoside-diphosphate reductase alpha chain: nrdA; ribonucleoside-diphosphate reductase beta chain: nrdB.
8. dUDP => dUTP. ATP + dUDP <=> ADP + dUTP (R02331, EC 2.7.4.6). Catalysed by nucleoside-diphosphate kinase: ndk.

Guanine ribonucleotide degradation, GMP => Urate (module M00959, partly present)
1. GMP => Guanosine. GMP + H2O <=> Guanosine + Orthophosphate (R01227, EC 3.1.3.5). Catalysed by 5'-nucleotidase: LMOSLCC2755_0142.
2. Guanosine <=> Guanine. Guanosine + Orthophosphate <=> Guanine + alpha-D-Ribose 1-phosphate (R02147, EC 2.4.2.1). Catalysed by purine-nucleoside phosphorylase: punA (LMOSLCC2755_2013); purine-nucleoside phosphorylase: deoD (LMOSLCC2755_1917).
3. Guanine => Xanthine. Reaction R01676. No gene is listed for this step.
4. Xanthine => Urate. Reaction R02103 or R02107. No gene is listed for this step.

Further reactions
  IMP => Inosine. IMP + H2O <=> Inosine + Orthophosphate (R01126, EC 3.1.3.5). Catalysed by 5'-nucleotidase: LMOSLCC2755_0142.
  AMP => Adenosine. AMP + H2O <=> Adenosine + Orthophosphate (R00183, EC 3.1.3.5). Catalysed by 5'-nucleotidase: LMOSLCC2755_0142.
  Inosine <=> Hypoxanthine. Inosine + Orthophosphate <=> Hypoxanthine + alpha-D-Ribose 1-phosphate (R01863, EC 2.4.2.1). Catalysed by purine-nucleoside phosphorylase: punA; purine-nucleoside phosphorylase: deoD.
  D-Ribose 5-phosphate => 5-Phospho-alpha-D-ribose 1-diphosphate. ATP + D-Ribose 5-phosphate <=> AMP + 5-Phospho-alpha-D-ribose 1-diphosphate (R01049, EC 2.7.6.1). Catalysed by ribose-phosphate pyrophosphokinase: prs-2 (LMOSLCC2755_0508), prs-1 (LMOSLCC2755_0198).
  1-(5'-Phosphoribosyl)-5-amino-4-imidazolecarboxamide <=> 5-Amino-4-imidazolecarboxyamide. 1-(5'-Phosphoribosyl)-5-amino-4-imidazolecarboxamide + Diphosphate <=> 5-Amino-4-imidazolecarboxyamide + 5-Phospho-alpha-D-ribose 1-diphosphate (R04378, EC 2.4.2.7). Catalysed by adenine phosphoribosyltransferase: apt (LMOSLCC2755_1531).
  Adenine => Hypoxanthine. Adenine + H2O <=> Hypoxanthine + Ammonia (R01244, EC 3.5.4.2). Catalysed by adenine deaminase: adeC (LMOSLCC2755_1800).
  Hypoxanthine => IMP. IMP + Diphosphate <=> Hypoxanthine + 5-Phospho-alpha-D-ribose 1-diphosphate (R01132, EC 2.4.2.8). Catalysed by bifunctional protein TilS/HprT: LMOSLCC2755_0217.
  Adenine <=> Deoxyadenosine. Deoxyadenosine + Orthophosphate <=> Adenine + 2-Deoxy-D-ribose 1-phosphate (R02557, EC 2.4.2.1). Catalysed by purine-nucleoside phosphorylase: punA; purine-nucleoside phosphorylase: deoD.
  dAMP <=> dADP. ATP + dAMP <=> ADP + dADP (R01547, EC 2.7.4.3). Catalysed by adenylate kinase: adk.
  dAMP <=> Deoxyadenosine. dAMP + H2O <=> Deoxyadenosine + Orthophosphate (R02088, EC 3.1.3.5). Catalysed by 5'-nucleotidase: LMOSLCC2755_0142.
  Deoxyinosine <=> Hypoxanthine. Deoxyinosine + Orthophosphate <=> Hypoxanthine + 2-Deoxy-D-ribose 1-phosphate (R02748, EC 2.4.2.1). Catalysed by purine-nucleoside phosphorylase: punA; purine-nucleoside phosphorylase: deoD.
  AMP <=> Adenine. AMP + Diphosphate <=> Adenine + 5-Phospho-alpha-D-ribose 1-diphosphate (R00190, EC 2.4.2.7). Catalysed by adenine phosphoribosyltransferase: apt.
  Adenosine <=> Adenine. Adenosine + Orthophosphate <=> Adenine + alpha-D-Ribose 1-phosphate (R01561, EC 2.4.2.1). Catalysed by purine-nucleoside phosphorylase: punA; purine-nucleoside phosphorylase: deoD.
  Xanthine => Xanthosine 5'-phosphate. Xanthosine 5'-phosphate + Diphosphate <=> Xanthine + 5-Phospho-alpha-D-ribose 1-diphosphate (R02142, EC 2.4.2.22, 2.4.2.8). Catalysed by xanthine phosphoribosyltransferase: xpt (LMOSLCC2755_1945); bifunctional protein TilS/HprT: LMOSLCC2755_0217.
  Xanthosine 5'-phosphate => Xanthosine. Xanthosine 5'-phosphate + H2O <=> Xanthosine + Orthophosphate (R02719, EC 3.1.3.5). Catalysed by 5'-nucleotidase: LMOSLCC2755_0142.
  Xanthosine <=> Xanthine. Xanthosine + Orthophosphate <=> Xanthine + alpha-D-Ribose 1-phosphate (R02297, EC 2.4.2.1). Catalysed by purine-nucleoside phosphorylase: punA; purine-nucleoside phosphorylase: deoD.
  Allantoate => (S)-Ureidoglycine. Allantoate + H2O <=> (S)-Ureidoglycine + Ammonia + CO2 (R02423, EC 3.5.3.9). Catalysed by allantoate deiminase: argE (LMOSLCC2755_0542).
  Carbamoyl phosphate => HCO3- + Ammonia. ATP + Ammonia + HCO3- <=> ADP + Carbamoyl phosphate + H2O (R00150, EC 2.7.2.2). Catalysed by carbamate kinase: arcC (LMOSLCC2755_0044).
  ATP => dATP. ATP + Formate <=> dATP + CO2 + H2O (R11634, EC 1.1.98.6). Catalysed by ribonucleoside-triphosphate reductase (formate): nrdD (LMOSLCC2755_0285).
  Guanine => GMP. GMP + Diphosphate <=> Guanine + 5-Phospho-alpha-D-ribose 1-diphosphate (R01229, EC 2.4.2.22, 2.4.2.8). Catalysed by xanthine phosphoribosyltransferase: xpt; bifunctional protein TilS/HprT: LMOSLCC2755_0217.
  dGTP => dGMP. dGTP + H2O <=> dGMP + Diphosphate (R01855, EC 3.6.1.-). Catalysed by XTP/dITP diphosphohydrolase: LMOSLCC2755_1232.
  dGMP <=> Deoxyguanosine. dGMP + H2O <=> Deoxyguanosine + Orthophosphate (R01968, EC 3.1.3.5). Catalysed by 5'-nucleotidase: LMOSLCC2755_0142.
  dGMP <=> dGDP. ATP + dGMP <=> ADP + dGDP (R02090, EC 2.7.4.8). Catalysed by guanylate kinase: gmk.
  N6-Succino-2-amino-2'-deoxyadenylate => dZMP. N6-Succino-2-amino-2'-deoxyadenylate <=> dZMP + Fumarate (R12851, EC 4.3.2.2). Catalysed by adenylosuccinate lyase: purB.
  dZMP => dZDP. dZMP + ATP <=> dZDP + ADP (R12852, EC 2.7.4.8). Catalysed by guanylate kinase: gmk.
  dZDP => dZTP. dZDP + ATP <=> dZTP + ADP (R12853, EC 2.7.4.6). Catalysed by nucleoside-diphosphate kinase: ndk.
  Deoxyguanosine <=> Guanine. Deoxyguanosine + Orthophosphate <=> Guanine + 2-Deoxy-D-ribose 1-phosphate (R01969, EC 2.4.2.1). Catalysed by purine-nucleoside phosphorylase: punA; purine-nucleoside phosphorylase: deoD.
  dGTP => Deoxyguanosine. dGTP + H2O <=> Deoxyguanosine + Triphosphate (R01856, EC 3.1.5.1). Catalysed by dGTPase: dgt (LMOSLCC2755_2676).
  GTP => Guanosine 3'-diphosphate 5'-triphosphate. ATP + GTP <=> AMP + Guanosine 3'-diphosphate 5'-triphosphate (R00429, EC 2.7.6.5). Catalysed by GTP diphosphokinase / guanosine-3',5'-bis(diphosphate) 3'-diphosphatase: relA (LMOSLCC2755_1530); GTP pyrophosphokinase: LMOSLCC2755_0802, LMOSLCC2755_0968.
  Guanosine 3',5'-bis(diphosphate) <=> GDP. Guanosine 3',5'-bis(diphosphate) + H2O <=> GDP + Diphosphate (R00336, EC 3.1.7.2). Catalysed by GTP diphosphokinase / guanosine-3',5'-bis(diphosphate) 3'-diphosphatase: relA.
  GTP => dGTP. GTP + Formate <=> dGTP + CO2 + H2O (R11633, EC 1.1.98.6). Catalysed by ribonucleoside-triphosphate reductase (formate): nrdD.
  IDP <=> ITP. ATP + IDP <=> ADP + ITP (R00722, EC 2.7.4.6). Catalysed by nucleoside-diphosphate kinase: ndk.
  ITP => IMP. ITP + H2O <=> IMP + Diphosphate (R00720, EC 3.6.1.66). Catalysed by XTP/dITP diphosphohydrolase: LMOSLCC2755_1232.
  ADP-ribose => D-Ribose 5-phosphate. ADP-ribose + H2O <=> AMP + D-Ribose 5-phosphate (R01054, EC 3.6.1.13, 3.6.1.-). Catalysed by ADP-ribose diphosphatase: nudF (LMOSLCC2755_2025).
  alpha-D-Ribose 1-phosphate <=> D-Ribose 5-phosphate (R01057, EC 5.4.2.2, 5.4.2.7). Catalysed by phosphoglucomutase: LMOSLCC2755_2480; phosphopentomutase: deoB (LMOSLCC2755_2014).
  XTP => Xanthosine 5'-phosphate. XTP + H2O <=> Xanthosine 5'-phosphate + Diphosphate (R02720, EC 3.6.1.66). Catalysed by XTP/dITP diphosphohydrolase: LMOSLCC2755_1232.
  dIDP <=> dITP. ATP + dIDP <=> ADP + dITP (R03530, EC 2.7.4.6). Catalysed by nucleoside-diphosphate kinase: ndk.
  dITP => 2'-Deoxyinosine 5'-phosphate. dITP + H2O <=> 2'-Deoxyinosine 5'-phosphate + Diphosphate (R03531, EC 3.6.1.66). Catalysed by XTP/dITP diphosphohydrolase: LMOSLCC2755_1232.
  2',3'-Cyclic AMP => 3'-AMP. 2',3'-Cyclic AMP + H2O <=> 3'-AMP (R03537, EC 3.1.4.16). Catalysed by 2',3'-cyclic-nucleotide 2'-phosphodiesterase: LMOSLCC2755_1405.
  2',3'-Cyclic GMP => Guanosine 3'-phosphate. 2',3'-Cyclic GMP + H2O <=> Guanosine 3'-phosphate (R05135, EC 3.1.4.16). Catalysed by 2',3'-cyclic-nucleotide 2'-phosphodiesterase: LMOSLCC2755_1405.

Modules complete in this genome
  De novo purine biosynthesis, PRPP + glutamine => IMP (M00048)
  Adenine ribonucleotide biosynthesis, IMP => ADP,ATP (M00049)
  Guanine ribonucleotide biosynthesis, IMP => GDP,GTP (M00050)
  Deoxyribonucleotide biosynthesis, ADP/GDP/CDP/UDP => dATP/dGTP/dCTP/dUTP (M00053)
  PRPP biosynthesis, ribose-5P => PRPP (M00005)
